A KEGG organism pathway
Organism: Serratia sp. B1 (Prokaryotes > Bacteria > Enterobacteria > Serratia)
The steps and any description are KEGG's general ones. This genome's genes are matched to them by orthology.
Only part of this genome's gene assignments is listed here.

Interactions and regulation (reference wiring, genes placed by orthology)
Key: -> activation, -| inhibition, => induced expression, =| repressed expression, --- binding, -+- dissociation, ..> indirect effect, -/- lost interaction, ... state change.
ptsI -> ptsH (phosphorylation)
ptsH -> crr; nagE; the complex of malX + crr; QEP77_03610 [scrA]; the complex of ascF + crr; the complex of treB + crr; chbC; manX; the complex of agaV + agaF; agaF; srlB (phosphorylation)
crr is linked to D-Glucose 6-phosphate (relation type not given)
manX is linked to D-Mannose 6-phosphate (relation type not given)
nagE is linked to N-Acetyl-D-glucosamine 6-phosphate (relation type not given)
The complex of malX + crr is linked to Maltose 6'-phosphate/D-Glucose 6-phosphate (relation type not given)
QEP77_03610 [scrA] is linked to Sucrose 6-phosphate (relation type not given)
The complex of ascF + crr is linked to Arbutin 6-phosphate/Salicin 6-phosphate/6-Phospho-beta-D-glucosyl-(1,4)-D-glucose (relation type not given)
agaF is linked to D-Galactosamine 6-phosphate (relation type not given)
The complex of agaV + agaF is linked to N-Acetyl-D-galactosamine 6-phosphate (relation type not given)
crr is linked to N-Acetylmuramic acid 6-phosphate (relation type not given)
The complex of treB + crr is linked to alpha,alpha'-Trehalose 6-phosphate (relation type not given)
srlB is linked to Sorbitol 6-phosphate (relation type not given)
chbC is linked to N,N'-Diacetylchitobiose 6'-phosphate/6-Phospho-beta-D-glucosyl-(1,4)-D-glucose (relation type not given)
ptsH -> fruA (phosphorylation)
D-Glucose is linked to crr (relation type not given)
D-Mannose is linked to manX (relation type not given)
fruK is linked to beta-D-Fructose 1,6-bisphosphate (relation type not given)
N-Acetyl-D-glucosamine is linked to nagE (relation type not given)
Maltose/D-Glucose is linked to the complex of malX + crr (relation type not given)
Sucrose is linked to QEP77_03610 [scrA] (relation type not given)
Arbutin/Salicin/Cellobiose is linked to the complex of ascF + crr (relation type not given)
N-Acetyl-D-galactosamine is linked to the complex of agaV + agaF (relation type not given)
D-Galactosamine is linked to agaF (relation type not given)
Nitrogen is linked to ptsN (relation type not given)
npr -> ptsN (phosphorylation)
alpha,alpha-Trehalose is linked to the complex of treB + crr (relation type not given)
N-Acetylmuramate is linked to crr (relation type not given)
D-Sorbitol is linked to srlB (relation type not given)
Cellobiose/Chitobiose is linked to chbC (relation type not given)

Genes
fruK (QEP77_05910): 1-phosphofructokinase [K00882; EC 2.7.1.56]
agaF (QEP77_02545): N-acetylgalactosamine PTS system EIIA component [K02744; EC 2.7.1.-]
agaV (QEP77_02530): N-acetylgalactosamine PTS system EIIB component [K02745; EC 2.7.1.-]
ascF (QEP77_20430): beta-glucoside (arbutin/salicin/cellobiose) PTS system EIICB component [K02753; EC 2.7.1.-]
chbC (QEP77_19020): cellobiose PTS system EIIC component [K02761]
fruA (QEP77_05915): fructose PTS system EIIBC or EIIC component [K02770; EC 2.7.1.202]
crr (QEP77_04595): sugar PTS system EIIA component [K02777; EC 2.7.1.-]
srlB (QEP77_04025): glucitol/sorbitol PTS system EIIA component [K02781; EC 2.7.1.198]
ptsH (QEP77_04605): phosphocarrier protein HPr [K02784]
malX (QEP77_11140): maltose/glucose PTS system EIICB component [K02791; EC 2.7.1.199, 2.7.1.208]
manX (QEP77_08470): mannose PTS system EIIAB component [K02794; EC 2.7.1.191]
nagE (QEP77_16585): N-acetylglucosamine PTS system EIICBA or EIICB component [K02804; EC 2.7.1.193]
ptsN (QEP77_00575): nitrogen PTS system EIIA component [K02806; EC 2.7.1.-]
QEP77_03610: PTS transporter subunit EIIC [K02810; EC 2.7.1.211]
treB (QEP77_20735): trehalose PTS system EIIBC or EIIBCA component [K02819; EC 2.7.1.201]
ptsI (QEP77_04600): phosphoenolpyruvate-protein phosphotransferase (PTS system enzyme I) [K08483; EC 2.7.3.9]
npr (QEP77_00565): phosphocarrier protein NPr [K08485]

The pathway described above: Phosphotransferase system (PTS) - Serratia sp. B1
KEGG pathway serb02060
Class: Environmental Information Processing > Membrane transport
